One subsystem of akk_GCF_018847155.1 (Zhangjyfree/fast-mic-manuscript), a genome-scale metabolic model of an organism or community that the file does not name: 7 reactions and 3 genes.

- 2-Oxoglutarate + L-Aspartate ⇌ Oxaloacetate + L-Glutamate in the cytosol. L-Aspartate:2-oxoglutarate aminotransferase (EC 2.6.1.1, 2.6.1.57, 2.6.1.27), encoded by NZ_CP072024_1_1769 or NZ_CP072024_1_1950 or NZ_CP072024_1_2326.
- 2-Oxoglutarate + L-Phenylalanine ⇌ L-Glutamate + Phenylpyruvate in the cytosol. L-Phenylalanine:2-oxoglutarate aminotransferase (EC 2.6.1.1, 2.6.1.57, 2.6.1.27), encoded by NZ_CP072024_1_1769 or NZ_CP072024_1_1950 or NZ_CP072024_1_2326.
- 2-Oxoglutarate + L-Tyrosine ⇌ L-Glutamate + p-hydroxyphenylpyruvate in the cytosol. L-Tyrosine:2-oxoglutarate aminotransferase (EC 2.6.1.1, 2.6.1.57, 2.6.1.27), encoded by NZ_CP072024_1_1769 or NZ_CP072024_1_1950 or NZ_CP072024_1_2326.
- 2-Oxoglutarate + L-Cysteine ⇌ L-Glutamate + Mercaptopyruvate in the cytosol. L-Cysteine:2-oxoglutarate aminotransferase (EC 2.6.1.1, 2.6.1.57, 2.6.1.27), encoded by NZ_CP072024_1_1769 or NZ_CP072024_1_1950 or NZ_CP072024_1_2326.
- 2-Oxoglutarate + L-Cysteate ⇌ L-Glutamate + 3-Sulfopyruvate in the cytosol. L-Cysteate:2-oxoglutarate aminotransferase (EC 2.6.1.1, 2.6.1.57, 2.6.1.27), encoded by NZ_CP072024_1_1769 or NZ_CP072024_1_1950 or NZ_CP072024_1_2326.
- 2-Oxoglutarate + 3-Sulfinoalanine ⇌ L-Glutamate + 3-Sulfinopyruvate in the cytosol. 3-Sulfino-L-alanine:2-oxoglutarate aminotransferase (EC 2.6.1.1, 2.6.1.57, 2.6.1.27), encoded by NZ_CP072024_1_1769 or NZ_CP072024_1_1950 or NZ_CP072024_1_2326.
- 2-Oxoglutarate + (2S,4R)-2-amino-4-hydroxypentanedioate ⇌ L-Glutamate + (2R)-2-hydroxy-4-oxopentanedioate in the cytosol. L-erythro-4-Hydroxyglutamate:2-oxoglutarate aminotransferase (EC 2.6.1.1, 2.6.1.57, 2.6.1.27), encoded by NZ_CP072024_1_1769 or NZ_CP072024_1_1950 or NZ_CP072024_1_2326.

Subsystem: L-aspartate biosynthesis